2026093.4 (emmamglass/Gardnerella_Pangenome): Glycine, serine and threonine metabolism
Organism: Bifidobacteriaceae bacterium NR016
14 reactions and 13 genes.
The model file names no subsystems; reactions are grouped by the subsystem or pathway that their identifiers have in BiGG, VMH, KEGG or MetaCyc, so a group may be only a fragment of its pathway.
The model names genes by KEGG entries, such as gva:HMPREF0424_1231. These are probably homologs, not this organism's own genes.

- L-Homoserine + NAD ⇌ L-Aspartate4-semialdehyde + NADH + H+ in the cytosol. Homoserine Dehydrogenase (EC 1.1.1.3), encoded by gva:HMPREF0424_1231.
- NADP + L-Homoserine ⇌ NADPH + H+ + L-Aspartate4-semialdehyde in the cytosol. Homoserine Dehydrogenase (EC 1.1.1.3), encoded by gva:HMPREF0424_1231.
- 4-Phospho-L-aspartate + NADPH + H+ ⇌ NADP + Phosphate + L-Aspartate4-semialdehyde in the cytosol. Aspartate-Semialdehyde Dehydrogenase (EC 1.2.1.11), encoded by kci:CKCE_0405 or gva:HMPREF0424_0130.
- ATP + L-Aspartate ⇌ ADP + 4-Phospho-L-aspartate in the cytosol. Aspartate Kinase (EC 2.7.2.4), encoded by blo:BL0493 or gvg:HMPREF0421_20042.
- Ectoine + H2O ⇌ (2S)-2-acetamido-4-aminobutanoate in the cytosol. R09800 (EC 3.5.4.44), encoded by rsq:Rsph17025_3177.
- Creatine + H2O → Urea + Sarcosine in the cytosol. Creatine amidinohydrolase (EC 3.5.3.3), encoded by bph:Bphy_6284.
- ATP + L-Homoserine → ADP + H+ + O-Phospho-L-homoserine in the cytosol. ATP:L-homoserine O-phosphotransferase (EC 2.7.1.39), encoded by gva:HMPREF0424_1230.
- O-Phospho-L-homoserine + H2O → Phosphate + L-Threonine in the cytosol. O-Phospho-L-homoserine phospho-lyase (adding water) (EC 4.2.3.1, 4.2.99.2), encoded by gva:HMPREF0424_1019.
- phosphoserine + H2O → Phosphate + L-Serine in the cytosol. L-O-Phosphoserine phosphohydrolase (EC 3.1.3.3), encoded by gva:HMPREF0424_0898.
- L-Serine + Tetrahydrofolate ⇌ Glycine + 5-10-Methylenetetrahydrofolate + H2O in the cytosol. 5,10-Methylenetetrahydrofolate:glycine hydroxymethyltransferase (EC 2.1.2.1), encoded by emt:CPZ25_004365.
- L-Serine → Pyruvate + NH3 in the cytosol. L-Serine Ammonia-Lyase (EC 4.2.1.13, 4.3.1.17, 4.3.1.19), encoded by gva:HMPREF0424_0569.
- L-Serine + Indoleglycerol phosphate ⇌ H2O + L-Tryptophan + Glyceraldehyde3-phosphate in the cytosol. Tryptophan Synthase (EC 4.2.1.20), encoded by gva:HMPREF0424_1349.
- L-Serine + Homocysteine ⇌ H2O + (2R)-2-azaniumyl-4-{[(2R)-2-azaniumyl-2-carboxylatoethyl]sulfanyl}butanoate in the cytosol. L-Serine Hydro-Lyase (Adding Homocysteine; L-Cystathionine-Forming) (EC 4.2.1.22), no gene assigned.
- L-Serine + H+ + H2S ⇌ H2O + L-Cysteine in the cytosol. L-Serine Hydro-Lyase (Adding Hydrogen Sulfide, L-Cysteine-Forming) (EC 4.2.1.22), no gene assigned.